Reactions with no subsystem in Homo sapiens (part 4 of 5)
Subsystem of ecModel (SysBioChalmers/EnzymeConstrained_humanModels), a genome-scale metabolic model of Homo sapiens. It holds 1986 reactions and 1986 genes.

1202. prot_Q5SSQ6_exchange
   -> prot_Q5SSQ6  (extracellular)
   Genes: SAPCD1

1203. prot_Q5SY16_exchange
   -> prot_Q5SY16  (extracellular)
   Genes: NOL9

1204. prot_Q5T2R2_exchange
   -> prot_Q5T2R2  (extracellular)
   Genes: PDSS1

1205. prot_Q5T4B2_exchange
   -> prot_Q5T4B2  (extracellular)
   Genes: CERCAM

1206. prot_Q5T9C9_exchange
   -> prot_Q5T9C9  (extracellular)
   Genes: PIP5KL1

1207. prot_Q5TAX3_exchange
   -> prot_Q5TAX3  (extracellular)
   Genes: TUT4

1208. prot_Q5TC12_exchange
   -> prot_Q5TC12  (extracellular)
   Genes: ATPAF1

1209. prot_Q5TCS8_exchange
   -> prot_Q5TCS8  (extracellular)
   Genes: AK9

1210. prot_Q5TCX8_exchange
   -> prot_Q5TCX8  (extracellular)
   Genes: MAP3K21

1211. prot_Q5UE93_exchange
   -> prot_Q5UE93  (extracellular)
   Genes: PIK3R6

1212. prot_Q5VT25_exchange
   -> prot_Q5VT25  (extracellular)
   Genes: CDC42BPA

1213. prot_Q5VTY9_exchange
   -> prot_Q5VTY9  (extracellular)
   Genes: HHAT

1214. prot_Q5VWC8_exchange
   -> prot_Q5VWC8  (extracellular)
   Genes: HACD4

1215. prot_Q5VYS8_exchange
   -> prot_Q5VYS8  (extracellular)
   Genes: TUT7

1216. prot_Q5VZY2_exchange
   -> prot_Q5VZY2  (extracellular)
   Genes: PLPP4

1217. prot_Q5W0Z9_exchange
   -> prot_Q5W0Z9  (extracellular)
   Genes: ZDHHC20

1218. prot_Q5XG87_exchange
   -> prot_Q5XG87  (extracellular)
   Genes: TENT4A

1219. prot_Q5XPI4_exchange
   -> prot_Q5XPI4  (extracellular)
   Genes: RNF123

1220. prot_Q63HM1_exchange
   -> prot_Q63HM1  (extracellular)
   Genes: AFMID

1221. prot_Q63HR2_exchange
   -> prot_Q63HR2  (extracellular)
   Genes: TNS2

1222. prot_Q643R3_exchange
   -> prot_Q643R3  (extracellular)
   Genes: LPCAT4

1223. prot_Q674R7_exchange
   -> prot_Q674R7  (extracellular)
   Genes: ATG9B

1224. prot_Q67FW5_exchange
   -> prot_Q67FW5  (extracellular)
   Genes: QTGAL

1225. prot_Q68CP4_exchange
   -> prot_Q68CP4  (extracellular)
   Genes: HGSNAT

1226. prot_Q68CQ7_exchange
   -> prot_Q68CQ7  (extracellular)
   Genes: GLT8D1

1227. prot_Q6DT37_exchange
   -> prot_Q6DT37  (extracellular)
   Genes: CDC42BPG

1228. prot_Q6GMV1_exchange
   -> prot_Q6GMV1  (extracellular)
   Genes: ENSG00000189366

1229. prot_Q6IA69_exchange
   -> prot_Q6IA69  (extracellular)
   Genes: NADSYN1

1230. prot_Q6IPT4_exchange
   -> prot_Q6IPT4  (extracellular)
   Genes: CYB5R5

1231. prot_Q6JQN1_exchange
   -> prot_Q6JQN1  (extracellular)
   Genes: ACAD10

1232. prot_Q6NVY1_exchange
   -> prot_Q6NVY1  (extracellular)
   Genes: HIBCH

1233. prot_Q6P0Q8_exchange
   -> prot_Q6P0Q8  (extracellular)
   Genes: MAST2

1234. prot_Q6P1A2_exchange
   -> prot_Q6P1A2  (extracellular)
   Genes: LPCAT3

1235. prot_Q6P1M0_exchange
   -> prot_Q6P1M0  (extracellular)
   Genes: SLC27A4

1236. prot_Q6P4F1_exchange
   -> prot_Q6P4F1  (extracellular)
   Genes: POFUT3

1237. prot_Q6P5Z2_exchange
   -> prot_Q6P5Z2  (extracellular)
   Genes: PKN3

1238. prot_Q6P9A2_exchange
   -> prot_Q6P9A2  (extracellular)
   Genes: GALNT18

1239. prot_Q6P9G0_exchange
   -> prot_Q6P9G0  (extracellular)
   Genes: CYB5D1

1240. prot_Q6PCB7_exchange
   -> prot_Q6PCB7  (extracellular)
   Genes: SLC27A1

1241. prot_Q6PFW1_exchange
   -> prot_Q6PFW1  (extracellular)
   Genes: PPIP5K1

1242. prot_Q6PHR2_exchange
   -> prot_Q6PHR2  (extracellular)
   Genes: ULK3

1243. prot_Q6PII5_exchange
   -> prot_Q6PII5  (extracellular)
   Genes: HAGHL

1244. prot_Q6PIY7_exchange
   -> prot_Q6PIY7  (extracellular)
   Genes: TENT2

1245. prot_Q6PKH6_exchange
   -> prot_Q6PKH6  (extracellular)
   Genes: DHRS4L2

1246. prot_Q6PRD7_exchange
   -> prot_Q6PRD7  (extracellular)
   Genes: CEMP1

1247. prot_Q6QHF9_exchange
   -> prot_Q6QHF9  (extracellular)
   Genes: PAOX

1248. prot_Q6SA08_exchange
   -> prot_Q6SA08  (extracellular)
   Genes: TSSK4

1249. prot_Q6T4P5_exchange
   -> prot_Q6T4P5  (extracellular)
   Genes: PLPPR3

1250. prot_Q6UB35_exchange
   -> prot_Q6UB35  (extracellular)
   Genes: MTHFD1L

1251. prot_Q6UVY6_exchange
   -> prot_Q6UVY6  (extracellular)
   Genes: MOXD1

1252. prot_Q6UWM9_exchange
   -> prot_Q6UWM9  (extracellular)
   Genes: UGT2A3

1253. prot_Q6UWP7_exchange
   -> prot_Q6UWP7  (extracellular)
   Genes: LCLAT1

1254. prot_Q6UWU2_exchange
   -> prot_Q6UWU2  (extracellular)
   Genes: GLB1L

1255. prot_Q6UWW8_exchange
   -> prot_Q6UWW8  (extracellular)
   Genes: CES3

1256. prot_Q6UX72_exchange
   -> prot_Q6UX72  (extracellular)
   Genes: B3GNT9

1257. prot_Q6UX98_exchange
   -> prot_Q6UX98  (extracellular)
   Genes: ZDHHC24

1258. prot_Q6VVX0_exchange
   -> prot_Q6VVX0  (extracellular)
   Genes: CYP2R1

1259. prot_Q6XPS3_exchange
   -> prot_Q6XPS3  (extracellular)
   Genes: TPTE2

1260. prot_Q6XQN6_exchange
   -> prot_Q6XQN6  (extracellular)
   Genes: NAPRT

1261. prot_Q6XUX3_exchange
   -> prot_Q6XUX3  (extracellular)
   Genes: DSTYK

1262. prot_Q6Y1H2_exchange
   -> prot_Q6Y1H2  (extracellular)
   Genes: HACD2

1263. prot_Q6Y288_exchange
   -> prot_Q6Y288  (extracellular)
   Genes: B3GLCT

1264. prot_Q6YP21_exchange
   -> prot_Q6YP21  (extracellular)
   Genes: KYAT3

1265. prot_Q6ZMB0_exchange
   -> prot_Q6ZMB0  (extracellular)
   Genes: B3GNT6

1266. prot_Q6ZMG9_exchange
   -> prot_Q6ZMG9  (extracellular)
   Genes: CERS6

1267. prot_Q6ZNR0_exchange
   -> prot_Q6ZNR0  (extracellular)
   Genes: TMEM91

1268. prot_Q6ZS86_exchange
   -> prot_Q6ZS86  (extracellular)
   Genes: GK5

1269. prot_Q6ZT21_exchange
   -> prot_Q6ZT21  (extracellular)
   Genes: TMPPE

1270. prot_Q6ZVD8_exchange
   -> prot_Q6ZVD8  (extracellular)
   Genes: PHLPP2

1271. prot_Q6ZWL3_exchange
   -> prot_Q6ZWL3  (extracellular)
   Genes: CYP4V2

1272. prot_Q6ZWT7_exchange
   -> prot_Q6ZWT7  (extracellular)
   Genes: MBOAT2

1273. prot_Q709F0_exchange
   -> prot_Q709F0  (extracellular)
   Genes: ACAD11

1274. prot_Q75T13_exchange
   -> prot_Q75T13  (extracellular)
   Genes: PGAP1

1275. prot_Q76I76_exchange
   -> prot_Q76I76  (extracellular)
   Genes: SSH2

1276. prot_Q7KZI7_exchange
   -> prot_Q7KZI7  (extracellular)
   Genes: MARK2

1277. prot_Q7KZN9_exchange
   -> prot_Q7KZN9  (extracellular)
   Genes: COX15

1278. prot_Q7L1T6_exchange
   -> prot_Q7L1T6  (extracellular)
   Genes: CYB5R4

1279. prot_Q7L7X3_exchange
   -> prot_Q7L7X3  (extracellular)
   Genes: TAOK1

1280. prot_Q7LFX5_exchange
   -> prot_Q7LFX5  (extracellular)
   Genes: CHST15

1281. prot_Q7LG56_exchange
   -> prot_Q7LG56  (extracellular)
   Genes: RRM2B

1282. prot_Q7LGA3_exchange
   -> prot_Q7LGA3  (extracellular)
   Genes: HS2ST1

1283. prot_Q7LGC8_exchange
   -> prot_Q7LGC8  (extracellular)
   Genes: CHST3

1284. prot_Q7Z2Z2_exchange
   -> prot_Q7Z2Z2  (extracellular)
   Genes: EFL1

1285. prot_Q7Z3B4_exchange
   -> prot_Q7Z3B4  (extracellular)
   Genes: NUP54

1286. prot_Q7Z449_exchange
   -> prot_Q7Z449  (extracellular)
   Genes: CYP2U1

1287. prot_Q7Z4W1_exchange
   -> prot_Q7Z4W1  (extracellular)
   Genes: DCXR

1288. prot_Q7Z5J1_exchange
   -> prot_Q7Z5J1  (extracellular)
   Genes: HSD11B1L

1289. prot_Q7Z7M8_exchange
   -> prot_Q7Z7M8  (extracellular)
   Genes: B3GNT8

1290. prot_Q7Z7M9_exchange
   -> prot_Q7Z7M9  (extracellular)
   Genes: GALNT5

1291. prot_Q86SF2_exchange
   -> prot_Q86SF2  (extracellular)
   Genes: GALNT7

1292. prot_Q86SG6_exchange
   -> prot_Q86SG6  (extracellular)
   Genes: NEK8

1293. prot_Q86SQ9_exchange
   -> prot_Q86SQ9  (extracellular)
   Genes: DHDDS

1294. prot_Q86SR1_exchange
   -> prot_Q86SR1  (extracellular)
   Genes: GALNT10

1295. prot_Q86T03_exchange
   -> prot_Q86T03  (extracellular)
   Genes: PIP4P1

1296. prot_Q86TP1_exchange
   -> prot_Q86TP1  (extracellular)
   Genes: PRUNE1

1297. prot_Q86TX2_exchange
   -> prot_Q86TX2  (extracellular)
   Genes: ACOT1

1298. prot_Q86UE8_exchange
   -> prot_Q86UE8  (extracellular)
   Genes: TLK2

1299. prot_Q86UL3_exchange
   -> prot_Q86UL3  (extracellular)
   Genes: GPAT4

1300. prot_Q86UX6_exchange
   -> prot_Q86UX6  (extracellular)
   Genes: STK32C

1301. prot_Q86UY6_exchange
   -> prot_Q86UY6  (extracellular)
   Genes: NAA40

1302. prot_Q86UY8_exchange
   -> prot_Q86UY8  (extracellular)
   Genes: NT5DC3

1303. prot_Q86V21_exchange
   -> prot_Q86V21  (extracellular)
   Genes: AACS

1304. prot_Q86V86_exchange
   -> prot_Q86V86  (extracellular)
   Genes: PIM3

1305. prot_Q86V88_exchange
   -> prot_Q86V88  (extracellular)
   Genes: MDP1

1306. prot_Q86VD9_exchange
   -> prot_Q86VD9  (extracellular)
   Genes: PIGZ

1307. prot_Q86VQ6_exchange
   -> prot_Q86VQ6  (extracellular)
   Genes: TXNRD3

1308. prot_Q86VZ5_exchange
   -> prot_Q86VZ5  (extracellular)
   Genes: SGMS1

1309. prot_Q86WU2_exchange
   -> prot_Q86WU2  (extracellular)
   Genes: LDHD

1310. prot_Q86X52_exchange
   -> prot_Q86X52  (extracellular)
   Genes: CHSY1

1311. prot_Q86XF0_exchange
   -> prot_Q86XF0  (extracellular)
   Genes: DHFR2

1312. prot_Q86XI6_exchange
   -> prot_Q86XI6  (extracellular)
   Genes: PPP1R3B

1313. prot_Q86XP1_exchange
   -> prot_Q86XP1  (extracellular)
   Genes: DGKH

1314. prot_Q86Y07_exchange
   -> prot_Q86Y07  (extracellular)
   Genes: VRK2

1315. prot_Q86Y39_exchange
   -> prot_Q86Y39  (extracellular)
   Genes: NDUFA11

1316. prot_Q86Y97_exchange
   -> prot_Q86Y97  (extracellular)
   Genes: KMT5C

1317. prot_Q86YH6_exchange
   -> prot_Q86YH6  (extracellular)
   Genes: PDSS2

1318. prot_Q86YN1_exchange
   -> prot_Q86YN1  (extracellular)
   Genes: DOLPP1

1319. prot_Q86YV5_exchange
   -> prot_Q86YV5  (extracellular)
   Genes: PRAG1

1320. prot_Q86Z02_exchange
   -> prot_Q86Z02  (extracellular)
   Genes: HIPK1

1321. prot_Q8IU85_exchange
   -> prot_Q8IU85  (extracellular)
   Genes: CAMK1D

1322. prot_Q8IUH4_exchange
   -> prot_Q8IUH4  (extracellular)
   Genes: ZDHHC13

1323. prot_Q8IUH5_exchange
   -> prot_Q8IUH5  (extracellular)
   Genes: ZDHHC17

1324. prot_Q8IUZ5_exchange
   -> prot_Q8IUZ5  (extracellular)
   Genes: PHYKPL

1325. prot_Q8IV08_exchange
   -> prot_Q8IV08  (extracellular)
   Genes: PLD3

1326. prot_Q8IV16_exchange
   -> prot_Q8IV16  (extracellular)
   Genes: GPIHBP1

1327. prot_Q8IV63_exchange
   -> prot_Q8IV63  (extracellular)
   Genes: VRK3

1328. prot_Q8IVF5_exchange
   -> prot_Q8IVF5  (extracellular)
   Genes: TIAM2

1329. prot_Q8IVH4_exchange
   -> prot_Q8IVH4  (extracellular)
   Genes: ENSG00000151611

1330. prot_Q8IVH8_exchange
   -> prot_Q8IVH8  (extracellular)
   Genes: MAP4K3

1331. prot_Q8IVQ6_exchange
   -> prot_Q8IVQ6  (extracellular)
   Genes: ZDHHC21

1332. prot_Q8IVS2_exchange
   -> prot_Q8IVS2  (extracellular)
   Genes: MCAT

1333. prot_Q8IVS8_exchange
   -> prot_Q8IVS8  (extracellular)
   Genes: GLYCTK

1334. prot_Q8IW41_exchange
   -> prot_Q8IW41  (extracellular)
   Genes: MAPKAPK5

1335. prot_Q8IWU2_exchange
   -> prot_Q8IWU2  (extracellular)
   Genes: LMTK2

1336. prot_Q8IWW8_exchange
   -> prot_Q8IWW8  (extracellular)
   Genes: ADHFE1

1337. prot_Q8IX04_exchange
   -> prot_Q8IX04  (extracellular)
   Genes: UEVLD

1338. prot_Q8IXJ6_exchange
   -> prot_Q8IXJ6  (extracellular)
   Genes: SIRT2

1339. prot_Q8IXK2_exchange
   -> prot_Q8IXK2  (extracellular)
   Genes: GALNT12

1340. prot_Q8IXW5_exchange
   -> prot_Q8IXW5  (extracellular)
   Genes: RPAP2

1341. prot_Q8IY17_exchange
   -> prot_Q8IY17  (extracellular)
   Genes: PNPLA6

1342. prot_Q8IY26_exchange
   -> prot_Q8IY26  (extracellular)
   Genes: PLPP6

1343. prot_Q8IYK4_exchange
   -> prot_Q8IYK4  (extracellular)
   Genes: COLGALT2

1344. prot_Q8IYP9_exchange
   -> prot_Q8IYP9  (extracellular)
   Genes: ZDHHC23

1345. prot_Q8IYT8_exchange
   -> prot_Q8IYT8  (extracellular)
   Genes: ULK2

1346. prot_Q8IZ52_exchange
   -> prot_Q8IZ52  (extracellular)
   Genes: CHPF

1347. prot_Q8IZD2_exchange
   -> prot_Q8IZD2  (extracellular)
   Genes: KMT2E

1348. prot_Q8IZL9_exchange
   -> prot_Q8IZL9  (extracellular)
   Genes: CDK20

1349. prot_Q8IZN3_exchange
   -> prot_Q8IZN3  (extracellular)
   Genes: ZDHHC14

1350. prot_Q8IZV5_exchange
   -> prot_Q8IZV5  (extracellular)
   Genes: RDH10

1351. prot_Q8N0V5_exchange
   -> prot_Q8N0V5  (extracellular)
   Genes: GCNT2

1352. prot_Q8N0W3_exchange
   -> prot_Q8N0W3  (extracellular)
   Genes: FCSK

1353. prot_Q8N0X4_exchange
   -> prot_Q8N0X4  (extracellular)
   Genes: CLYBL

1354. prot_Q8N142_exchange
   -> prot_Q8N142  (extracellular)
   Genes: ADSS1

1355. prot_Q8N159_exchange
   -> prot_Q8N159  (extracellular)
   Genes: NAGS

1356. prot_Q8N1F7_exchange
   -> prot_Q8N1F7  (extracellular)
   Genes: NUP93

1357. prot_Q8N1Q1_exchange
   -> prot_Q8N1Q1  (extracellular)
   Genes: CA13

1358. prot_Q8N2A8_exchange
   -> prot_Q8N2A8  (extracellular)
   Genes: PLD6

1359. prot_Q8N2K0_exchange
   -> prot_Q8N2K0  (extracellular)
   Genes: ABHD12

1360. prot_Q8N335_exchange
   -> prot_Q8N335  (extracellular)
   Genes: GPD1L

1361. prot_Q8N3E9_exchange
   -> prot_Q8N3E9  (extracellular)
   Genes: PLCD3

1362. prot_Q8N3J5_exchange
   -> prot_Q8N3J5  (extracellular)
   Genes: PPM1K

1363. prot_Q8N4A0_exchange
   -> prot_Q8N4A0  (extracellular)
   Genes: GALNT4

1364. prot_Q8N4C8_exchange
   -> prot_Q8N4C8  (extracellular)
   Genes: MINK1

1365. prot_Q8N4L2_exchange
   -> prot_Q8N4L2  (extracellular)
   Genes: PIP4P2

1366. prot_Q8N4Q0_exchange
   -> prot_Q8N4Q0  (extracellular)
   Genes: PTGR3

1367. prot_Q8N4T8_exchange
   -> prot_Q8N4T8  (extracellular)
   Genes: CBR4

1368. prot_Q8N568_exchange
   -> prot_Q8N568  (extracellular)
   Genes: DCLK2

1369. prot_Q8N5B7_exchange
   -> prot_Q8N5B7  (extracellular)
   Genes: CERS5

1370. prot_Q8N5D6_exchange
   -> prot_Q8N5D6  (extracellular)
   Genes: GBGT1

1371. prot_Q8N5M1_exchange
   -> prot_Q8N5M1  (extracellular)
   Genes: ATPAF2

1372. prot_Q8N5S9_exchange
   -> prot_Q8N5S9  (extracellular)
   Genes: CAMKK1

1373. prot_Q8N5Z0_exchange
   -> prot_Q8N5Z0  (extracellular)
   Genes: AADAT

1374. prot_Q8N6G5_exchange
   -> prot_Q8N6G5  (extracellular)
   Genes: CSGALNACT2

1375. prot_Q8N6T7_exchange
   -> prot_Q8N6T7  (extracellular)
   Genes: SIRT6

1376. prot_Q8N961_exchange
   -> prot_Q8N961  (extracellular)
   Genes: ABTB2

1377. prot_Q8NB16_exchange
   -> prot_Q8NB16  (extracellular)
   Genes: MLKL

1378. prot_Q8NB49_exchange
   -> prot_Q8NB49  (extracellular)
   Genes: ATP11C

1379. prot_Q8NBE8_exchange
   -> prot_Q8NBE8  (extracellular)
   Genes: ENSG00000213160

1380. prot_Q8NBJ5_exchange
   -> prot_Q8NBJ5  (extracellular)
   Genes: COLGALT1

1381. prot_Q8NBL1_exchange
   -> prot_Q8NBL1  (extracellular)
   Genes: POGLUT1

1382. prot_Q8NBM4_exchange
   -> prot_Q8NBM4  (extracellular)
   Genes: UBAC2

1383. prot_Q8NBN7_exchange
   -> prot_Q8NBN7  (extracellular)
   Genes: RDH13

1384. prot_Q8NBQ5_exchange
   -> prot_Q8NBQ5  (extracellular)
   Genes: HSD17B11

1385. prot_Q8NBX0_exchange
   -> prot_Q8NBX0  (extracellular)
   Genes: SCCPDH

1386. prot_Q8NBZ7_exchange
   -> prot_Q8NBZ7  (extracellular)
   Genes: UXS1

1387. prot_Q8NCC3_exchange
   -> prot_Q8NCC3  (extracellular)
   Genes: PLA2G15

1388. prot_Q8NCE2_exchange
   -> prot_Q8NCE2  (extracellular)
   Genes: MTMR14

1389. prot_Q8NCG5_exchange
   -> prot_Q8NCG5  (extracellular)
   Genes: CHST4

1390. prot_Q8NCG7_exchange
   -> prot_Q8NCG7  (extracellular)
   Genes: DAGLB

1391. prot_Q8NCH0_exchange
   -> prot_Q8NCH0  (extracellular)
   Genes: CHST14

1392. prot_Q8NCJ5_exchange
   -> prot_Q8NCJ5  (extracellular)
   Genes: SPRYD3

1393. prot_Q8NCN5_exchange
   -> prot_Q8NCN5  (extracellular)
   Genes: PDPR

1394. prot_Q8NCR0_exchange
   -> prot_Q8NCR0  (extracellular)
   Genes: B3GALNT2

1395. prot_Q8NCW6_exchange
   -> prot_Q8NCW6  (extracellular)
   Genes: GALNT11

1396. prot_Q8NE62_exchange
   -> prot_Q8NE62  (extracellular)
   Genes: CHDH

1397. prot_Q8NEB5_exchange
   -> prot_Q8NEB5  (extracellular)
   Genes: PLPP5

1398. prot_Q8NEB9_exchange
   -> prot_Q8NEB9  (extracellular)
   Genes: PIK3C3

1399. prot_Q8NEJ0_exchange
   -> prot_Q8NEJ0  (extracellular)
   Genes: DUSP18

1400. prot_Q8NEZ4_exchange
   -> prot_Q8NEZ4  (extracellular)
   Genes: KMT2C

1401. prot_Q8NF37_exchange
   -> prot_Q8NF37  (extracellular)
   Genes: LPCAT1

1402. prot_Q8NFF5_exchange
   -> prot_Q8NFF5  (extracellular)
   Genes: FLAD1

1403. prot_Q8NFH3_exchange
   -> prot_Q8NFH3  (extracellular)
   Genes: NUP43

1404. prot_Q8NFH4_exchange
   -> prot_Q8NFH4  (extracellular)
   Genes: NUP37

1405. prot_Q8NFH5_exchange
   -> prot_Q8NFH5  (extracellular)
   Genes: NUP35

1406. prot_Q8NFI3_exchange
   -> prot_Q8NFI3  (extracellular)
   Genes: ENGASE

1407. prot_Q8NFL0_exchange
   -> prot_Q8NFL0  (extracellular)
   Genes: B3GNT7

1408. prot_Q8NFU5_exchange
   -> prot_Q8NFU5  (extracellular)
   Genes: IPMK

1409. prot_Q8NFW8_exchange
   -> prot_Q8NFW8  (extracellular)
   Genes: CMAS

1410. prot_Q8NG66_exchange
   -> prot_Q8NG66  (extracellular)
   Genes: NEK11

1411. prot_Q8NHU3_exchange
   -> prot_Q8NHU3  (extracellular)
   Genes: SGMS2

1412. prot_Q8TAS1_exchange
   -> prot_Q8TAS1  (extracellular)
   Genes: UHMK1

1413. prot_Q8TBE9_exchange
   -> prot_Q8TBE9  (extracellular)
   Genes: NANP

1414. prot_Q8TBF5_exchange
   -> prot_Q8TBF5  (extracellular)
   Genes: PIGX

1415. prot_Q8TBX8_exchange
   -> prot_Q8TBX8  (extracellular)
   Genes: PIP4K2C

1416. prot_Q8TC12_exchange
   -> prot_Q8TC12  (extracellular)
   Genes: RDH11

1417. prot_Q8TCD5_exchange
   -> prot_Q8TCD5  (extracellular)
   Genes: NT5C

1418. prot_Q8TCD6_exchange
   -> prot_Q8TCD6  (extracellular)
   Genes: PHOSPHO2

1419. prot_Q8TCG2_exchange
   -> prot_Q8TCG2  (extracellular)
   Genes: PI4K2B

1420. prot_Q8TCG5_exchange
   -> prot_Q8TCG5  (extracellular)
   Genes: CPT1C

1421. prot_Q8TCJ2_exchange
   -> prot_Q8TCJ2  (extracellular)
   Genes: STT3B

1422. prot_Q8TCT0_exchange
   -> prot_Q8TCT0  (extracellular)
   Genes: CERK

1423. prot_Q8TD19_exchange
   -> prot_Q8TD19  (extracellular)
   Genes: NEK9

1424. prot_Q8TD30_exchange
   -> prot_Q8TD30  (extracellular)
   Genes: GPT2

1425. prot_Q8TDC3_exchange
   -> prot_Q8TDC3  (extracellular)
   Genes: BRSK1

1426. prot_Q8TDQ7_exchange
   -> prot_Q8TDQ7  (extracellular)
   Genes: GNPDA2

1427. prot_Q8TDR2_exchange
   -> prot_Q8TDR2  (extracellular)
   Genes: STK35

1428. prot_Q8TDX6_exchange
   -> prot_Q8TDX6  (extracellular)
   Genes: CSGALNACT1

1429. prot_Q8TDX7_exchange
   -> prot_Q8TDX7  (extracellular)
   Genes: NEK7

1430. prot_Q8TE04_exchange
   -> prot_Q8TE04  (extracellular)
   Genes: PANK1

1431. prot_Q8TE77_exchange
   -> prot_Q8TE77  (extracellular)
   Genes: SSH3

1432. prot_Q8TE99_exchange
   -> prot_Q8TE99  (extracellular)
   Genes: PXYLP1

1433. prot_Q8TED1_exchange
   -> prot_Q8TED1  (extracellular)
   Genes: GPX8

1434. prot_Q8TEK3_exchange
   -> prot_Q8TEK3  (extracellular)
   Genes: DOT1L

1435. prot_Q8TEQ8_exchange
   -> prot_Q8TEQ8  (extracellular)
   Genes: PIGO

1436. prot_Q8TET4_exchange
   -> prot_Q8TET4  (extracellular)
   Genes: GANC

1437. prot_Q8WTS1_exchange
   -> prot_Q8WTS1  (extracellular)
   Genes: ABHD5

1438. prot_Q8WTS6_exchange
   -> prot_Q8WTS6  (extracellular)
   Genes: ENSG00000145391

1439. prot_Q8WTX9_exchange
   -> prot_Q8WTX9  (extracellular)
   Genes: ZDHHC1

1440. prot_Q8WU08_exchange
   -> prot_Q8WU08  (extracellular)
   Genes: STK32A

1441. prot_Q8WUD6_exchange
   -> prot_Q8WUD6  (extracellular)
   Genes: CHPT1

1442. prot_Q8WUK0_exchange
   -> prot_Q8WUK0  (extracellular)
   Genes: PTPMT1

1443. prot_Q8WUM0_exchange
   -> prot_Q8WUM0  (extracellular)
   Genes: NUP133

1444. prot_Q8WUY8_exchange
   -> prot_Q8WUY8  (extracellular)
   Genes: NAT14

1445. prot_Q8WVB3_exchange
   -> prot_Q8WVB3  (extracellular)
   Genes: HEXD

1446. prot_Q8WVQ1_exchange
   -> prot_Q8WVQ1  (extracellular)
   Genes: CANT1

1447. prot_Q8WVX9_exchange
   -> prot_Q8WVX9  (extracellular)
   Genes: FAR1

1448. prot_Q8WVY7_exchange
   -> prot_Q8WVY7  (extracellular)
   Genes: UBLCP1

1449. prot_Q8WWY3_exchange
   -> prot_Q8WWY3  (extracellular)
   Genes: PRPF31

1450. prot_Q8WXE1_exchange
   -> prot_Q8WXE1  (extracellular)
   Genes: ENSG00000164053

1451. prot_Q8WYL5_exchange
   -> prot_Q8WYL5  (extracellular)
   Genes: SSH1

1452. prot_Q8WZ04_exchange
   -> prot_Q8WZ04  (extracellular)
   Genes: LRRC51

1453. prot_Q8WZA1_exchange
   -> prot_Q8WZA1  (extracellular)
   Genes: POMGNT1

1454. prot_Q92185_exchange
   -> prot_Q92185  (extracellular)
   Genes: ST8SIA1

1455. prot_Q92506_exchange
   -> prot_Q92506  (extracellular)
   Genes: HSD17B8

1456. prot_Q92521_exchange
   -> prot_Q92521  (extracellular)
   Genes: PIGB

1457. prot_Q92535_exchange
   -> prot_Q92535  (extracellular)
   Genes: PIGC

1458. prot_Q92539_exchange
   -> prot_Q92539  (extracellular)
   Genes: LPIN2

1459. prot_Q92551_exchange
   -> prot_Q92551  (extracellular)
   Genes: IP6K1

1460. prot_Q92562_exchange
   -> prot_Q92562  (extracellular)
   Genes: FIG4

1461. prot_Q92569_exchange
   -> prot_Q92569  (extracellular)
   Genes: PIK3R3

1462. prot_Q92604_exchange
   -> prot_Q92604  (extracellular)
   Genes: LPGAT1

1463. prot_Q92621_exchange
   -> prot_Q92621  (extracellular)
   Genes: NUP205

1464. prot_Q92630_exchange
   -> prot_Q92630  (extracellular)
   Genes: DYRK2

1465. prot_Q92643_exchange
   -> prot_Q92643  (extracellular)
   Genes: PIGK

1466. prot_Q92685_exchange
   -> prot_Q92685  (extracellular)
   Genes: ALG3

1467. prot_Q92729_exchange
   -> prot_Q92729  (extracellular)
   Genes: PTPRU

1468. prot_Q92772_exchange
   -> prot_Q92772  (extracellular)
   Genes: CDKL2

1469. prot_Q92781_exchange
   -> prot_Q92781  (extracellular)
   Genes: RDH5

1470. prot_Q92800_exchange
   -> prot_Q92800  (extracellular)
   Genes: EZH1

1471. prot_Q92813_exchange
   -> prot_Q92813  (extracellular)
   Genes: DIO2

1472. prot_Q92820_exchange
   -> prot_Q92820  (extracellular)
   Genes: GGH

1473. prot_Q92871_exchange
   -> prot_Q92871  (extracellular)
   Genes: PMM1

1474. prot_Q92903_exchange
   -> prot_Q92903  (extracellular)
   Genes: CDS1

1475. prot_Q92932_exchange
   -> prot_Q92932  (extracellular)
   Genes: PTPRN2

1476. prot_Q92947_exchange
   -> prot_Q92947  (extracellular)
   Genes: GCDH

1477. prot_Q93015_exchange
   -> prot_Q93015  (extracellular)
   Genes: NAA80

1478. prot_Q93050_exchange
   -> prot_Q93050  (extracellular)
   Genes: ATP6V0A1

1479. prot_Q93063_exchange
   -> prot_Q93063  (extracellular)
   Genes: EXT2

1480. prot_Q93096_exchange
   -> prot_Q93096  (extracellular)
   Genes: PTP4A1

1481. prot_Q93099_exchange
   -> prot_Q93099  (extracellular)
   Genes: HGD

1482. prot_Q969F9_exchange
   -> prot_Q969F9  (extracellular)
   Genes: HPS3

1483. prot_Q969G6_exchange
   -> prot_Q969G6  (extracellular)
   Genes: RFK

1484. prot_Q969K7_exchange
   -> prot_Q969K7  (extracellular)
   Genes: TMEM54

1485. prot_Q969N2_exchange
   -> prot_Q969N2  (extracellular)
   Genes: PIGT

1486. prot_Q969S9_exchange
   -> prot_Q969S9  (extracellular)
   Genes: GFM2

1487. prot_Q969T7_exchange
   -> prot_Q969T7  (extracellular)
   Genes: NT5C3B

1488. prot_Q969W1_exchange
   -> prot_Q969W1  (extracellular)
   Genes: ZDHHC16

1489. prot_Q969X2_exchange
   -> prot_Q969X2  (extracellular)
   Genes: ST6GALNAC6

1490. prot_Q96A05_exchange
   -> prot_Q96A05  (extracellular)
   Genes: ATP6V1E2

1491. prot_Q96AB6_exchange
   -> prot_Q96AB6  (extracellular)
   Genes: NTAN1

1492. prot_Q96AD5_exchange
   -> prot_Q96AD5  (extracellular)
   Genes: PNPLA2

1493. prot_Q96AT9_exchange
   -> prot_Q96AT9  (extracellular)
   Genes: RPE

1494. prot_Q96BR1_exchange
   -> prot_Q96BR1  (extracellular)
   Genes: SGK3

1495. prot_Q96C11_exchange
   -> prot_Q96C11  (extracellular)
   Genes: FGGY

1496. prot_Q96C23_exchange
   -> prot_Q96C23  (extracellular)
   Genes: GALM

1497. prot_Q96C36_exchange
   -> prot_Q96C36  (extracellular)
   Genes: PYCR2

1498. prot_Q96C45_exchange
   -> prot_Q96C45  (extracellular)
   Genes: ULK4

1499. prot_Q96CD2_exchange
   -> prot_Q96CD2  (extracellular)
   Genes: PPCDC

1500. prot_Q96CM8_exchange
   -> prot_Q96CM8  (extracellular)
   Genes: ACSF2

1501. prot_Q96DU7_exchange
   -> prot_Q96DU7  (extracellular)
   Genes: ITPKC

1502. prot_Q96EB6_exchange
   -> prot_Q96EB6  (extracellular)
   Genes: SIRT1

1503. prot_Q96EK6_exchange
   -> prot_Q96EK6  (extracellular)
   Genes: GNPNAT1

1504. prot_Q96EU7_exchange
   -> prot_Q96EU7  (extracellular)
   Genes: C1GALT1C1

1505. prot_Q96EY8_exchange
   -> prot_Q96EY8  (extracellular)
   Genes: MMAB

1506. prot_Q96F10_exchange
   -> prot_Q96F10  (extracellular)
   Genes: SAT2

1507. prot_Q96F25_exchange
   -> prot_Q96F25  (extracellular)
   Genes: ALG14

1508. prot_Q96G03_exchange
   -> prot_Q96G03  (extracellular)
   Genes: PGM2

1509. prot_Q96G23_exchange
   -> prot_Q96G23  (extracellular)
   Genes: CERS2

1510. prot_Q96GA7_exchange
   -> prot_Q96GA7  (extracellular)
   Genes: SDSL

1511. prot_Q96GD0_exchange
   -> prot_Q96GD0  (extracellular)
   Genes: PDXP

1512. prot_Q96GD4_exchange
   -> prot_Q96GD4  (extracellular)
   Genes: AURKB

1513. prot_Q96GM1_exchange
   -> prot_Q96GM1  (extracellular)
   Genes: PLPPR2

1514. prot_Q96GR4_exchange
   -> prot_Q96GR4  (extracellular)
   Genes: ZDHHC12

1515. prot_Q96GX5_exchange
   -> prot_Q96GX5  (extracellular)
   Genes: MASTL

1516. prot_Q96GX9_exchange
   -> prot_Q96GX9  (extracellular)
   Genes: APIP

1517. prot_Q96H96_exchange
   -> prot_Q96H96  (extracellular)
   Genes: COQ2

1518. prot_Q96HA8_exchange
   -> prot_Q96HA8  (extracellular)
   Genes: NTAQ1

1519. prot_Q96HN2_exchange
   -> prot_Q96HN2  (extracellular)
   Genes: AHCYL2

1520. prot_Q96HS1_exchange
   -> prot_Q96HS1  (extracellular)
   Genes: PGAM5

1521. prot_Q96HY7_exchange
   -> prot_Q96HY7  (extracellular)
   Genes: DHTKD1

1522. prot_Q96I15_exchange
   -> prot_Q96I15  (extracellular)
   Genes: SCLY

1523. prot_Q96I23_exchange
   -> prot_Q96I23  (extracellular)
   Genes: PYURF

1524. prot_Q96I99_exchange
   -> prot_Q96I99  (extracellular)
   Genes: SUCLG2

1525. prot_Q96IJ6_exchange
   -> prot_Q96IJ6  (extracellular)
   Genes: GMPPA

1526. prot_Q96IV6_exchange
   -> prot_Q96IV6  (extracellular)
   Genes: FAXDC2

1527. prot_Q96IX5_exchange
   -> prot_Q96IX5  (extracellular)
   Genes: ATP5MK

1528. prot_Q96J92_exchange
   -> prot_Q96J92  (extracellular)
   Genes: WNK4

1529. prot_Q96KB5_exchange
   -> prot_Q96KB5  (extracellular)
   Genes: PBK

1530. prot_Q96KP4_exchange
   -> prot_Q96KP4  (extracellular)
   Genes: CNDP2

1531. prot_Q96KQ7_exchange
   -> prot_Q96KQ7  (extracellular)
   Genes: EHMT2

1532. prot_Q96L34_exchange
   -> prot_Q96L34  (extracellular)
   Genes: MARK4

1533. prot_Q96L58_exchange
   -> prot_Q96L58  (extracellular)
   Genes: B3GALT6

1534. prot_Q96L73_exchange
   -> prot_Q96L73  (extracellular)
   Genes: NSD1

1535. prot_Q96M32_exchange
   -> prot_Q96M32  (extracellular)
   Genes: AK7

1536. prot_Q96M60_exchange
   -> prot_Q96M60  (extracellular)
   Genes: FAM227B

1537. prot_Q96MI6_exchange
   -> prot_Q96MI6  (extracellular)
   Genes: PPM1M

1538. prot_Q96N66_exchange
   -> prot_Q96N66  (extracellular)
   Genes: MBOAT7

1539. prot_Q96NX5_exchange
   -> prot_Q96NX5  (extracellular)
   Genes: CAMK1G

1540. prot_Q96PD7_exchange
   -> prot_Q96PD7  (extracellular)
   Genes: DGAT2

1541. prot_Q96PE3_exchange
   -> prot_Q96PE3  (extracellular)
   Genes: INPP4A

1542. prot_Q96PE7_exchange
   -> prot_Q96PE7  (extracellular)
   Genes: MCEE

1543. prot_Q96PY6_exchange
   -> prot_Q96PY6  (extracellular)
   Genes: NEK1

1544. prot_Q96Q11_exchange
   -> prot_Q96Q11  (extracellular)
   Genes: TRNT1

1545. prot_Q96Q15_exchange
   -> prot_Q96Q15  (extracellular)
   Genes: SMG1

1546. prot_Q96Q40_exchange
   -> prot_Q96Q40  (extracellular)
   Genes: CDK15

1547. prot_Q96RG2_exchange
   -> prot_Q96RG2  (extracellular)
   Genes: PASK

1548. prot_Q96RP7_exchange
   -> prot_Q96RP7  (extracellular)
   Genes: GAL3ST4

1549. prot_Q96RP9_exchange
   -> prot_Q96RP9  (extracellular)
   Genes: GFM1

1550. prot_Q96RQ3_exchange
   -> prot_Q96RQ3  (extracellular)
   Genes: MCCC1

1551. prot_Q96RQ9_exchange
   -> prot_Q96RQ9  (extracellular)
   Genes: IL4I1

1552. prot_Q96RR4_exchange
   -> prot_Q96RR4  (extracellular)
   Genes: CAMKK2

1553. prot_Q96RU7_exchange
   -> prot_Q96RU7  (extracellular)
   Genes: TRIB3

1554. prot_Q96S38_exchange
   -> prot_Q96S38  (extracellular)
   Genes: RPS6KC1

1555. prot_Q96S44_exchange
   -> prot_Q96S44  (extracellular)
   Genes: TP53RK

1556. prot_Q96S52_exchange
   -> prot_Q96S52  (extracellular)
   Genes: PIGS

1557. prot_Q96SB4_exchange
   -> prot_Q96SB4  (extracellular)
   Genes: SRPK1

1558. prot_Q96SQ9_exchange
   -> prot_Q96SQ9  (extracellular)
   Genes: CYP2S1

1559. prot_Q96SZ5_exchange
   -> prot_Q96SZ5  (extracellular)
   Genes: ADO

1560. prot_Q96T68_exchange
   -> prot_Q96T68  (extracellular)
   Genes: SETDB2

1561. prot_Q99259_exchange
   -> prot_Q99259  (extracellular)
   Genes: GAD1

1562. prot_Q99424_exchange
   -> prot_Q99424  (extracellular)
   Genes: ACOX2

1563. prot_Q99426_exchange
   -> prot_Q99426  (extracellular)
   Genes: TBCB

1564. prot_Q99437_exchange
   -> prot_Q99437  (extracellular)
   Genes: ATP6V0B

1565. prot_Q99447_exchange
   -> prot_Q99447  (extracellular)
   Genes: PCYT2

1566. prot_Q99487_exchange
   -> prot_Q99487  (extracellular)
   Genes: PAFAH2

1567. prot_Q99502_exchange
   -> prot_Q99502  (extracellular)
   Genes: EYA1

1568. prot_Q99504_exchange
   -> prot_Q99504  (extracellular)
   Genes: EYA3

1569. prot_Q99519_exchange
   -> prot_Q99519  (extracellular)
   Genes: NEU1

1570. prot_Q99538_exchange
   -> prot_Q99538  (extracellular)
   Genes: LGMN

1571. prot_Q99541_exchange
   -> prot_Q99541  (extracellular)
   Genes: PLIN2

1572. prot_Q99558_exchange
   -> prot_Q99558  (extracellular)
   Genes: MAP3K14

1573. prot_Q99567_exchange
   -> prot_Q99567  (extracellular)
   Genes: NUP88

1574. prot_Q99570_exchange
   -> prot_Q99570  (extracellular)
   Genes: PIK3R4

1575. prot_Q99638_exchange
   -> prot_Q99638  (extracellular)
   Genes: RAD9A

1576. prot_Q99640_exchange
   -> prot_Q99640  (extracellular)
   Genes: PKMYT1

1577. prot_Q99643_exchange
   -> prot_Q99643  (extracellular)
   Genes: SDHC

1578. prot_Q99683_exchange
   -> prot_Q99683  (extracellular)
   Genes: MAP3K5

1579. prot_Q99685_exchange
   -> prot_Q99685  (extracellular)
   Genes: MGLL

1580. prot_Q99707_exchange
   -> prot_Q99707  (extracellular)
   Genes: MTR

1581. prot_Q99714_exchange
   -> prot_Q99714  (extracellular)
   Genes: HSD17B10

1582. prot_Q99735_exchange
   -> prot_Q99735  (extracellular)
   Genes: MGST2

1583. prot_Q99743_exchange
   -> prot_Q99743  (extracellular)
   Genes: NPAS2

1584. prot_Q99755_exchange
   -> prot_Q99755  (extracellular)
   Genes: PIP5K1A

1585. prot_Q99757_exchange
   -> prot_Q99757  (extracellular)
   Genes: TXN2

1586. prot_Q99759_exchange
   -> prot_Q99759  (extracellular)
   Genes: MAP3K3

1587. prot_Q99766_exchange
   -> prot_Q99766  (extracellular)
   Genes: DMAC2L

1588. prot_Q99798_exchange
   -> prot_Q99798  (extracellular)
   Genes: ACO2

1589. prot_Q99807_exchange
   -> prot_Q99807  (extracellular)
   Genes: COQ7

1590. prot_Q99943_exchange
   -> prot_Q99943  (extracellular)
   Genes: AGPAT1

1591. prot_Q99952_exchange
   -> prot_Q99952  (extracellular)
   Genes: PTPN18

1592. prot_Q99986_exchange
   -> prot_Q99986  (extracellular)
   Genes: VRK1

1593. prot_Q99999_exchange
   -> prot_Q99999  (extracellular)
   Genes: GAL3ST1

1594. prot_Q9BPX1_exchange
   -> prot_Q9BPX1  (extracellular)
   Genes: HSD17B14